Cysteine Metabolism in an organism or community that the file does not name
Subsystem of Eubacterium rectale ERR1022318 (petemeng/metagenomics-best-practices), a genome-scale metabolic model of an organism or community that the file does not name. It holds 5 reactions and 8 genes.
The model file names no subsystems; reactions are grouped by the subsystem or pathway that their identifiers have in BiGG, VMH, KEGG or MetaCyc, so a group may be only a fragment of its pathway.

reaction | equation | compartment | EC | gene rule | PMID
Alanyl Aminopeptidase (Cys-Gly) | L-cysteinylglycine + Water => L-cysteine + Glycine | cytosol | 3.4.11.1, 3.4.11.2, 3.4.11.23, 3.4.13.-, 3.4.13.18 | ERR1022318.contigs.RAST.CDS.2017 or ERR1022318.contigs.RAST.CDS.2122 or ERR1022318.contigs.RAST.CDS.1595 | -
Cysteine Desulfhydrase | L-cysteine + Water => Hydrogen sulfide + Ammonium + Pyruvate | cytosol | 4.4.1.1 | ERR1022318.contigs.RAST.CDS.2665 | -
cysteine synthase | O-Acetyl-L-serine + Hydrogen sulfide => Acetate + L-cysteine + proton | cytosol | 2.5.1.47 | ERR1022318.contigs.RAST.CDS.669 or ERR1022318.contigs.RAST.CDS.1405 | -
3, 5-Bisphosphate Nucleotidase | Water + adenosine 3,5-bismonophosphate(4-) => AMP + hydrogenphosphate | cytosol | 3.1.3.7, 3.1.3.97 | - | -
Sulfate adenyltransferase | ATP + GTP + Water + sulfate => 5-adenylyl sulfate(2-) + GDP + hydrogenphosphate + Diphosphate | cytosol | 2.7.7.4 | ERR1022318.contigs.RAST.CDS.660 and ERR1022318.contigs.RAST.CDS.661 | -

Genes: ERR1022318.contigs.RAST.CDS.2017, ERR1022318.contigs.RAST.CDS.2122, ERR1022318.contigs.RAST.CDS.1595, ERR1022318.contigs.RAST.CDS.2665, ERR1022318.contigs.RAST.CDS.669, ERR1022318.contigs.RAST.CDS.1405, ERR1022318.contigs.RAST.CDS.660, ERR1022318.contigs.RAST.CDS.661